Pathway: Pinene, camphor and geraniol degradation - Paenibacillus mucilaginosus K02
KEGG pathway pmw00907
Organism: Paenibacillus mucilaginosus K02 (Prokaryotes > Bacteria > Bacilli > Paenibacillus)
Derived from the reference map by orthology, which does not show that the pathway is active here.
Class: Metabolism > Metabolism of terpenoids and polyketides

[Reactions]
  7-Methyl-3-oxo-6-octenoyl-CoA => 5-Methylhex-4-enoyl-CoA. 7-Methyl-3-oxo-6-octenoyl-CoA + CoA <=> 5-Methylhex-4-enoyl-CoA + Acetyl-CoA (R08091, EC 2.3.1.16). Catalysed by acetyl-CoA acyltransferase: B2K_28970.
  5-Methyl-3-oxo-4-hexenoyl-CoA => 3-Methylcrotonyl-CoA. 5-Methyl-3-oxo-4-hexenoyl-CoA + CoA <=> 3-Methylcrotonyl-CoA + Acetyl-CoA (R08095, EC 2.3.1.16). Catalysed by acetyl-CoA acyltransferase: B2K_28970.
